One subsystem of AGORA2 Staphylococcus aureus subsp aureus COL, a genome-scale metabolic model of Staphylococcus aureus subsp aureus COL, version 2.01: 184 reactions and 112 genes.

1. Demand for ATP, Cytosolic
   ATP + Water -> ADP + proton + hydrogenphosphate  (cytosol)
   MetaNetX MNXR892

2. DNA replication
   -> DNA replication  (cytosol)
   Genes: SACOL_RS07705 and SACOL_RS06270 and unknown gene and SACOL_RS08380 and SACOL_RS07835 and SACOL_RS07075 and SACOL_RS00030 and SACOL_RS00025 and SACOL_RS07070 and SACOL_RS08955 and SACOL_RS07840 and SACOL_RS00045 and SACOL_RS02690 and SACOL_RS08255 and SACOL_RS00050 and SACOL_RS06470 and (SACOL_RS01705 or SACOL_RS10930 or SACOL_RS02205) and unknown gene and SACOL_RS08850 and SACOL_RS06385 and SACOL_RS10275 and SACOL_RS10280 and SACOL_RS02635

3. Protein biosynthesis
   -> Protein biosynthesis  (cytosol)
   Genes: SACOL_RS11775 and SACOL_RS11785 and SACOL_RS11750 and SACOL_RS11665 and unknown gene and SACOL_RS03030 and SACOL_RS07610 and SACOL_RS11720 and SACOL_RS02990 and SACOL_RS08595 and SACOL_RS05870 and SACOL_RS11735 and SACOL_RS03040 and SACOL_RS06405 and SACOL_RS02200 and SACOL_RS03065 and SACOL_RS10255 and SACOL_RS06290 and SACOL_RS10260 and SACOL_RS11710 and SACOL_RS03070 and SACOL_RS11660 and SACOL_RS03430 and SACOL_RS09045 and SACOL_RS08535 and SACOL_RS02725 and SACOL_RS09265 and SACOL_RS08375 and SACOL_RS05115 and SACOL_RS11695 and SACOL_RS08820 and SACOL_RS08735 and (SACOL_RS06970 or SACOL_RS08200 or SACOL_RS14515) and SACOL_RS08320 and SACOL_RS09100 and SACOL_RS08825 and SACOL_RS02980 and (SACOL_RS02875 or SACOL_RS02870) and SACOL_RS11685 and SACOL_RS06505 and SACOL_RS05865 and SACOL_RS08670 and SACOL_RS11745 and SACOL_RS11700 and SACOL_RS08840 and (SACOL_RS11715 or SACOL_RS06975) and SACOL_RS02830 and SACOL_RS11770 and SACOL_RS11730 and SACOL_RS02210 and SACOL_RS11760 and SACOL_RS11050 and SACOL_RS06420 and SACOL_RS11615 and SACOL_RS11765 and SACOL_RS05810 and SACOL_RS06175 and SACOL_RS06595 and SACOL_RS11705 and SACOL_RS00065 and unknown genes and SACOL_RS11690 and SACOL_RS11755 and SACOL_RS11645 and SACOL_RS11780 and SACOL_RS14320 and SACOL_RS10250 and SACOL_RS11620 and SACOL_RS11655 and SACOL_RS03035 and SACOL_RS11725 and SACOL_RS06330 and SACOL_RS00095 and SACOL_RS08600 and SACOL_RS11740 and SACOL_RS08680

4. RNA transcription
   -> RNA transcription  (cytosol)
   Genes: SACOL_RS00120 and SACOL_RS06415 and SACOL_RS07625 and SACOL_RS06380 and unknown gene and SACOL_RS00125 and SACOL_RS03055 and SACOL_RS14315 and SACOL_RS03050 and SACOL_RS08250 and unknown gene and SACOL_RS06560 and SACOL_RS11650

Boundary reactions, cytosol, leaves the system: 4-Hydroxy-benzyl alcohol; 5-deoxyribose; 5-Methylthio-D-ribose; S-Adenosyl-4-methylthio-2-oxobutanoate; Hydroquinone; Sodium; Biotin; 5-Deoxyadenosine; teichuronic acid (GlcA + GalNac, 45 repeating unit).

Boundary reactions, cytosol, both ways: 4,5-dihydroxy-2,3-pentanedione; Produced biomass; Peptidoglycan polymer (n-1 subunits); Sulfur.

Boundary reactions, extracellular space, both ways: 2-Oxobutanoate; 4-Amino-5-hydroxymethyl-2-methylpyrimidine; 5-Aminosalicylic Acid (Mesalamine); 7-Aminoclonazepam; Acetate; N-Acetyl-5-Aminosalicylic Acid; Acetaldehyde; N-acetyl-D-glucosamine; N-Acetylisoniazid; N-acetylneuraminate; (R)-Acetoin; Adenine; Adenosine; Adenosylcobalamin; 2-Oxoglutarate; D-alanine; L-alanine; L-alanyl-L-aspartate; L-alanyl-L-glutamine; L-alanyl-L-glutamate; L-alanylglycine; L-alanyl-L-histidine; L-alanyl-L-leucine; L-alanyl-L-threonine; 7-Amino Nitrozepam; L-arabinose; Arbutin; L-arginine; Arsenobetaine; arsenite; arsenate; L-aspartate; Biotin; benzoate; Benzamide; calcium(2+); Cob(I)alamin; Cadmium; L-cysteinylglycine; Chloramphenicol; Choline; Choline sulfate; Citrate; Chloride; Carbon dioxide; Co2+; L-Carnitine; crotonobetaine; Cu2+; L-cysteine; Cytidine; Clonazepam; 2-deoxyadenosine; Deoxycytidine; Gemcitabine; 2,2-Difluorodeoxyuridine; Deoxyguanosine; Diacetyl; Deoxyinosine; 2-deoxy-D-ribose; Deoxyuridine; Ethanol; formaldehyde; Fe2+; Fe3+; Ferrichrome; Folate; Formate; D-Fructose; L-Fucose 1-phosphate; D-Glucose 6-phosphate; D-Galactose; galactitol; D-Glucosamine; gamma-butyrobetaine; D-glucose; D-gluconate; L-glutamine; L-glutamate; Glycine; Glycyl-L-asparagine; Glycyl-L-aspartate; glycine betaine; Glycerol; Glycerol 3-phosphate; Gly-Cys; Glycyl-L-glutamine; Glycyl-L-glutamate; Glycylleucine; Glycyl-L-methionine; Glycylphenylalanine; Glycylproline; Glycyl-L-tyrosine; proton; Water; Hydrogen sulfide; Hg2+; L-histidine; L-isoleucine; Inosine; Isoniazid; potassium; D-lactate; L-lactate; Lactose; L-leucine; L-lysine; L-malate; Maltose; Maltohexaose; maltotriose; D-Mannose; D-Mannose 6-phosphate; methanol; D-Methionine; L-methionine; L-methionyl-L-alanine; L-methionine-R-sulfoxide; L-Methionine Sulfoxide; magnesium; Mn2+; D-Mannitol; Menaquinone 7; Menaquinone 8; Sodium; Nicotinate; Nicotinamide; Nitrosochloramphenicol; Ammonium; nickel; Nitrite; Nitrate; Nitrazepam, Benzalin, Neozepam; O2; Ornithine; Lead; Protoheme; hydrogenphosphate; Pimelate; (R)-Pantothenate; Diphosphate; L-proline; Putrescine; R406; R788 (Fostamatinib); D-ribose; Riboflavin; Salicin; D-glucitol; D-serine.

Boundary reactions, extracellular space, both ways: L-serine; Siroheme; sulfate; Spermidine; Succinate; Sucrose; Thiamin; Thymidine; trimethylamine; Trimethylamine N-oxide; Trehalose; uracil; Urea; Uridine; L-valine; Xanthine; Zinc.

Genes: SACOL_RS07705, SACOL_RS06270, SACOL_RS08380, SACOL_RS07835, SACOL_RS07075, SACOL_RS00030, SACOL_RS00025, SACOL_RS07070, SACOL_RS08955, SACOL_RS07840, SACOL_RS00045, SACOL_RS02690, SACOL_RS08255, SACOL_RS00050, SACOL_RS06470, SACOL_RS01705, SACOL_RS10930, SACOL_RS02205, SACOL_RS08850, SACOL_RS06385, SACOL_RS10275, SACOL_RS10280, SACOL_RS02635, SACOL_RS11775, SACOL_RS11785, SACOL_RS11750, SACOL_RS11665, SACOL_RS03030, SACOL_RS07610, SACOL_RS11720, SACOL_RS02990, SACOL_RS08595, SACOL_RS05870, SACOL_RS11735, SACOL_RS03040, SACOL_RS06405, SACOL_RS02200, SACOL_RS03065, SACOL_RS10255, SACOL_RS06290, SACOL_RS10260, SACOL_RS11710, SACOL_RS03070, SACOL_RS11660, SACOL_RS03430, SACOL_RS09045, SACOL_RS08535, SACOL_RS02725, SACOL_RS09265, SACOL_RS08375, SACOL_RS05115, SACOL_RS11695, SACOL_RS08820, SACOL_RS08735, SACOL_RS06970, SACOL_RS08200, SACOL_RS14515, SACOL_RS08320, SACOL_RS09100, SACOL_RS08825, SACOL_RS02980, SACOL_RS02875, SACOL_RS02870, SACOL_RS11685, SACOL_RS06505, SACOL_RS05865, SACOL_RS08670, SACOL_RS11745, SACOL_RS11700, SACOL_RS08840, SACOL_RS11715, SACOL_RS06975, SACOL_RS02830, SACOL_RS11770, SACOL_RS11730, SACOL_RS02210, SACOL_RS11760, SACOL_RS11050, SACOL_RS06420, SACOL_RS11615, SACOL_RS11765, SACOL_RS05810, SACOL_RS06175, SACOL_RS06595, SACOL_RS11705, SACOL_RS00065, SACOL_RS11690, SACOL_RS11755, SACOL_RS11645, SACOL_RS11780, SACOL_RS14320, SACOL_RS10250, SACOL_RS11620, SACOL_RS11655, SACOL_RS03035, SACOL_RS11725, SACOL_RS06330, SACOL_RS00095, SACOL_RS08600, SACOL_RS11740, SACOL_RS08680, SACOL_RS00120, SACOL_RS06415, SACOL_RS07625, SACOL_RS06380, SACOL_RS00125, SACOL_RS03055, SACOL_RS14315, SACOL_RS03050, SACOL_RS08250, SACOL_RS06560, SACOL_RS11650

Subsystem: Exchange/demand reaction